SRR9222096.asm1 (Gibbons-Lab/2021_microbiome_course_data): PHAs Metabolism
Organism: an organism or community that the file does not name
71 reactions and 2 genes.
The model file names no subsystems; reactions are grouped by the subsystem or pathway that their identifiers have in BiGG, VMH, KEGG or MetaCyc, so a group may be only a fragment of its pathway.

1. 3 Hydroxyacyl ACPCoA Transacylase (3HAACOAT80)
   (R)-3-Hydroxyoctanoyl-[acyl-carrier protein] + CoA ⇌ Acyl carrier protein + (R)-Hydroxyoctanoyl-CoA  (cytosol)
   MetaNetX MNXR94875

2. 3 hydroxyacyl Coa dehydratase   3R  3 hydroxyoctanoyl CoA (RECOAH3)
   (R)-Hydroxyoctanoyl-CoA ⇌ H2O + Trans-Oct-2-enoyl-CoA  (cytosol)

3. R hydroxy acyl CoA thioesterase  C80 (RHACOAE80)
   (R)-Hydroxyoctanoyl-CoA + H2O → 3 hydroxyoctanoic acid + CoA + H+  (cytosol)

4. R 3 Hydroxyacid Acyl CoA Synthetase  C80 (ACSPHAC80)
   3 hydroxyoctanoic acid + ATP + CoA → (R)-Hydroxyoctanoyl-CoA + AMP + Diphosphate  (cytosol)
   Genes: k141_396_23

5. 3R  3 Hydroxyacyl CoANADP oxidoreductase (RHACOAR80), EC 1.1.1.36
   3-Oxooctanoyl-CoA + H+ + NADPH ⇌ (R)-Hydroxyoctanoyl-CoA + NADP+  (cytosol)
   Genes: k141_421_70
   MetaNetX MNXR104024

6. R 3 Hydroxyacid Acyl CoA Synthetase  C121d6 (ACSPHAC121d6)
   3 Hydroxydodecanoic 6 en acid + ATP + CoA → 3 hydroxy 6Z dodedecenyl CoA + AMP + Diphosphate  (cytosol)
   Genes: k141_396_23

7. 3 hydroxyacyl Coa dehydratase   R  3 hydroxy  6Z  dodedecenyl CoA (RECOAH25)
   3 hydroxy 6Z dodedecenyl CoA ⇌ Trans cis dodedec 2 6 dienoyl CoA + H2O  (cytosol)

8. R  Hydroxyacyl CoANADP oxidoreductase (RHACOAR121d6)
   3 oxo 6Z dodedecenyl CoA + H+ + NADPH ⇌ 3 hydroxy 6Z dodedecenyl CoA + NADP+  (cytosol)
   Genes: k141_421_70

9. R 3 Hydroxyacid Acyl CoA Synthetase  C40 (ACSPHAC40)
   ATP + (R)-3-Hydroxybutanoate + CoA → (R)-3-Hydroxybutyryl-CoA + AMP + Diphosphate  (cytosol)
   Genes: k141_396_23

10. 3R  3 Hydroxyacyl CoANADP oxidoreductase (RHACOAR100), EC 1.1.1.36
   3-Oxodecanoyl-CoA + H+ + NADPH ⇌ (R)-Hydroxydecanoyl-CoA + NADP+  (cytosol)
   Genes: k141_421_70
   MetaNetX MNXR104020

11. R hydroxy acyl CoA thioesterase  C100 (RHACOAE100)
   (R)-Hydroxydecanoyl-CoA + H2O → 3 hydroxydecanoic acid + CoA + H+  (cytosol)

12. R 3 Hydroxyacid Acyl CoA Synthetase  C100 (ACSPHAC100)
   3 hydroxydecanoic acid + ATP + CoA → (R)-Hydroxydecanoyl-CoA + AMP + Diphosphate  (cytosol)
   Genes: k141_396_23

13. R  Hydroxyacyl CoANADP oxidoreductase (RHACOAR120)
   3-Oxododecanoyl-CoA + H+ + NADPH ⇌ (R)-3-Hydroxydodecanoyl-CoA + NADP+  (cytosol)
   Genes: k141_421_70
   Rhea 45848, 45849; MetaNetX MNXR104021

14. R hydroxy acyl CoA thioesterase  C120 (RHACOAE120)
   (R)-3-Hydroxydodecanoyl-CoA + H2O → 3 Hydroxydodecanoic acid + CoA + H+  (cytosol)

15. R 3 Hydroxyacid Acyl CoA Synthetase  C120 (ACSPHAC120)
   3 Hydroxydodecanoic acid + ATP + CoA → (R)-3-Hydroxydodecanoyl-CoA + AMP + Diphosphate  (cytosol)
   Genes: k141_396_23

16. R  Hydroxyacyl CoANADP oxidoreductase (RHACOAR121d5)
   3 oxo 5Z dodedecenyl CoA + H+ + NADPH ⇌ (R)-Hydroxydodecanoyl-5-en-CoA + NADP+  (cytosol)
   Genes: k141_421_70

17. R hydroxy acyl CoA thioesterase  C121 (RHACOAE121)
   (R)-Hydroxydodecanoyl-5-en-CoA + H2O → 3 Hydroxydodecanoic 5 en acid + CoA + H+  (cytosol)

18. R 3 Hydroxyacid Acyl CoA Synthetase  C121 (ACSPHAC121)
   3 Hydroxydodecanoic 5 en acid + ATP + CoA → (R)-Hydroxydodecanoyl-5-en-CoA + AMP + Diphosphate  (cytosol)
   Genes: k141_396_23

19. 3R  3 Hydroxyacyl CoANADP oxidoreductase (RHACOAR140), EC 1.1.1.36
   3-Oxotetradecanoyl-CoA + H+ + NADPH ⇌ (R)-3-hydroxytetradecanoyl-coa + NADP+  (cytosol)
   Genes: k141_421_70
   MetaNetX MNXR104022

20. R hydroxy acyl CoA thioesterase  C140 (RHACOAE140)
   (R)-3-hydroxytetradecanoyl-coa + H2O → 3 Hydroxytetradecanoic acid + CoA + H+  (cytosol)

21. R 3 Hydroxyacid Acyl CoA Synthetase  C140 (ACSPHAC140)
   3 Hydroxytetradecanoic acid + ATP + CoA → (R)-3-hydroxytetradecanoyl-coa + AMP + Diphosphate  (cytosol)
   Genes: k141_396_23

22. R  Hydroxyacyl CoANADP oxidoreductase (RHACOAR141d5)
   3 oxo 5Z tetradecenyl CoA + H+ + NADPH ⇌ 3 hydroxy 5Z tetradecenyl CoA + NADP+  (cytosol)
   Genes: k141_421_70

23. R hydroxy acyl CoA thioesterase  C141 (RHACOAE141d5)
   3 hydroxy 5Z tetradecenyl CoA + H2O → 3 hydroxy 5Z tetradecenic acid + CoA + H+  (cytosol)

24. R 3 Hydroxyacid Acyl CoA Synthetase  C141 (ACSPHAC141d5)
   3 hydroxy 5Z tetradecenic acid + ATP + CoA → 3 hydroxy 5Z tetradecenyl CoA + AMP + Diphosphate  (cytosol)
   Genes: k141_396_23

25. R  Hydroxyacyl CoANADP oxidoreductase (RHACOAR141d7)
   3 oxo 7Z tetradecenyl CoA + H+ + NADPH ⇌ (R)-3-hydroxy-cis-myristol-7-eoyl-CoA + NADP+  (cytosol)
   Genes: k141_421_70

26. R hydroxy acyl CoA thioesterase  C141 (RHACOAE141)
   (R)-3-hydroxy-cis-myristol-7-eoyl-CoA + H2O → 3 hydroxy cis myristol 7 en + CoA + H+  (cytosol)

27. R 3 Hydroxyacid Acyl CoA Synthetase  C141 (ACSPHAC141)
   3 hydroxy cis myristol 7 en + ATP + CoA → (R)-3-hydroxy-cis-myristol-7-eoyl-CoA + AMP + Diphosphate  (cytosol)
   Genes: k141_396_23

28. R  Hydroxyacyl CoANADP oxidoreductase (RHACOAR142)
   3 oxo 5Z 8Z tetradec dienyl CoA + H+ + NADPH ⇌ 3 hydroxy 5Z 8Z tetradecedienyl CoA + NADP+  (cytosol)
   Genes: k141_421_70

29. R hydroxy acyl CoA thioesterase  C142 (RHACOAE142)
   3 hydroxy 5Z 8Z tetradecedienyl CoA + H2O → 3 hydroxy 5Z 8Z tetradecedienic acid + CoA + H+  (cytosol)

30. R 3 Hydroxyacid Acyl CoA Synthetase  C142 (ACSPHAC142)
   3 hydroxy 5Z 8Z tetradecedienic acid + ATP + CoA → 3 hydroxy 5Z 8Z tetradecedienyl CoA + AMP + Diphosphate  (cytosol)
   Genes: k141_396_23

31. 3R  3 Hydroxyacyl CoANADP oxidoreductase (RHACOAR60), EC 1.1.1.36
   3-Oxohexanoyl-CoA + H+ + NADPH ⇌ (R)-Hydroxyhexanoyl-CoA + NADP+  (cytosol)
   Genes: k141_421_70
   MetaNetX MNXR104023

32. R hydroxy acyl CoA thioesterase  C60 (RHACOAE60)
   (R)-Hydroxyhexanoyl-CoA + H2O → 3 hydroxyhexanoic acid + CoA + H+  (cytosol)

33. R 3 Hydroxyacid Acyl CoA Synthetase  C60 (ACSPHAC60)
   3 hydroxyhexanoic acid + ATP + CoA → (R)-Hydroxyhexanoyl-CoA + AMP + Diphosphate  (cytosol)
   Genes: k141_396_23

34. 3R  3 Hydroxyacyl CoANADP oxidoreductase (RHACOAR70)
   3 oxoheptanoyl CoA + H+ + NADPH ⇌ 3 Hydroxyheptanoyl CoA + NADP+  (cytosol)
   Genes: k141_421_70

35. R hydroxy acyl CoA thioesterase  C70 (RHACOAE70)
   3 Hydroxyheptanoyl CoA + H2O → 3 hydroxyheptanoic acid + CoA + H+  (cytosol)

36. R 3 Hydroxyacid Acyl CoA Synthetase  C70 (ACSPHAC70)
   3 hydroxyheptanoic acid + ATP + CoA → 3 Hydroxyheptanoyl CoA + AMP + Diphosphate  (cytosol)
   Genes: k141_396_23

37. 3R  3 Hydroxyacyl CoANADP oxidoreductase (RHACOAR90)
   3 Oxononanoyl CoA + H+ + NADPH ⇌ 3 Hydroxynonanoyl CoA + NADP+  (cytosol)
   Genes: k141_421_70

38. R hydroxy acyl CoA thioesterase  C90 (RHACOAE90)
   3 Hydroxynonanoyl CoA + H2O → 3 hydroxynonanoic acid + CoA + H+  (cytosol)

39. R 3 Hydroxyacid Acyl CoA Synthetase  C90 (ACSPHAC90)
   3 hydroxynonanoic acid + ATP + CoA → 3 Hydroxynonanoyl CoA + AMP + Diphosphate  (cytosol)
   Genes: k141_396_23

40. R  Hydroxyacyl CoANADP oxidoreductase (RHACOARP100)
   3 Oxophenyldecanoyl CoA + H+ + NADPH ⇌ 3 Hydroxyphenyldecanoyl CoA + NADP+  (cytosol)
   Genes: k141_421_70

41. R hydroxy phenyl acyl CoA thioesterase  Phenyl C100 (RHACOAEP100)
   3 Hydroxyphenyldecanoyl CoA + H2O → 3 Hydroxy 10 phenyldecanoic acid + CoA + H+  (cytosol)

42. R 3 Hydroxyacid Acyl CoA Synthetase  Phenyl C100 (ACSPHACP100)
   3 Hydroxy 10 phenyldecanoic acid + ATP + CoA → 3 Hydroxyphenyldecanoyl CoA + AMP + Diphosphate  (cytosol)
   Genes: k141_396_23

43. R  Hydroxyacyl CoANADP oxidoreductase (RHACOARP40)
   3 Oxophenylbutanoyl CoA + H+ + NADPH ⇌ 3 Hydroxyphenylbutanoyl CoA + NADP+  (cytosol)
   Genes: k141_421_70

44. R hydroxy phenyl acyl CoA thioesterase  Phenyl C40 (RHACOAEP40)
   3 Hydroxyphenylbutanoyl CoA + H2O → 3 Hydroxyphenylbutanoic acid + CoA + H+  (cytosol)

45. R 3 Hydroxyacid Acyl CoA Synthetase  Phenyl C40 (ACSPHACP40)
   3 Hydroxyphenylbutanoic acid + ATP + CoA → 3 Hydroxyphenylbutanoyl CoA + AMP + Diphosphate  (cytosol)
   Genes: k141_396_23

46. R  Hydroxyacyl CoANADP oxidoreductase (RHACOARP50)
   3 Oxophenylpentanoyl CoA + H+ + NADPH ⇌ 3 Hydroxyphenylpentanoyl CoA + NADP+  (cytosol)
   Genes: k141_421_70

47. R hydroxy phenyl acyl CoA thioesterase  Phenyl C50 (RHACOAEP50)
   3 Hydroxyphenylpentanoyl CoA + H2O → 3 Hydroxy 5 phenylpentanoic acic + CoA + H+  (cytosol)

48. R 3 Hydroxyacid Acyl CoA Synthetase  Phenyl C50 (ACSPHACP50)
   3 Hydroxy 5 phenylpentanoic acic + ATP + CoA → 3 Hydroxyphenylpentanoyl CoA + AMP + Diphosphate  (cytosol)
   Genes: k141_396_23

49. R  Hydroxyacyl CoANADP oxidoreductase (RHACOARP60)
   3 Oxophenylhexanoyl CoA + H+ + NADPH ⇌ 3 Hydroxyphenylhexanoyl CoA + NADP+  (cytosol)
   Genes: k141_421_70

50. R hydroxy phenyl acyl CoA thioesterase  Phenyl C60 (RHACOAEP60)
   3 Hydroxyphenylhexanoyl CoA + H2O → 3 Hydroxy 6 phenylhexanoic acid + CoA + H+  (cytosol)

51. R 3 Hydroxyacid Acyl CoA Synthetase  Phenyl C60 (ACSPHACP60)
   3 Hydroxy 6 phenylhexanoic acid + ATP + CoA → 3 Hydroxyphenylhexanoyl CoA + AMP + Diphosphate  (cytosol)
   Genes: k141_396_23

52. R  Hydroxyacyl CoANADP oxidoreductase (RHACOARP70)
   3 Oxophenylheptanoyl CoA + H+ + NADPH ⇌ 3 Hydroxyphenylheptanoyl CoA + NADP+  (cytosol)
   Genes: k141_421_70

53. R hydroxy phenyl acyl CoA thioesterase  Phenyl C70 (RHACOAEP70)
   3 Hydroxyphenylheptanoyl CoA + H2O → 3 Hydroxy 7 phenylheptanoic acid + CoA + H+  (cytosol)

54. R 3 Hydroxyacid Acyl CoA Synthetase  Phenyl C70 (ACSPHACP70)
   3 Hydroxy 7 phenylheptanoic acid + ATP + CoA → 3 Hydroxyphenylheptanoyl CoA + AMP + Diphosphate  (cytosol)
   Genes: k141_396_23

55. R  Hydroxyacyl CoANADP oxidoreductase (RHACOARP80)
   3 Oxophenyloctanoyl CoA + H+ + NADPH ⇌ 3 Hydroxyphenyloctanoyl CoA + NADP+  (cytosol)
   Genes: k141_421_70

56. R hydroxy phenyl acyl CoA thioesterase  Phenyl C80 (RHACOAEP80)
   3 Hydroxyphenyloctanoyl CoA + H2O → 3 Hydroxy 8 phenyloctanoic acid + CoA + H+  (cytosol)

57. R 3 Hydroxyacid Acyl CoA Synthetase  Phenyl C80 (ACSPHACP80)
   3 Hydroxy 8 phenyloctanoic acid + ATP + CoA → 3 Hydroxyphenyloctanoyl CoA + AMP + Diphosphate  (cytosol)
   Genes: k141_396_23

58. R  Hydroxyacyl CoANADP oxidoreductase (RHACOARP90)
   3 Oxophenylnonanoyl CoA + H+ + NADPH ⇌ 3 Hydroxyphenylnonanoyl CoA + NADP+  (cytosol)
   Genes: k141_421_70

59. R hydroxy phenyl acyl CoA thioesterase  Phenyl C90 (RHACOAEP90)
   3 Hydroxyphenylnonanoyl CoA + H2O → 3 Hydroxy 9 phenylnonanoic acid + CoA + H+  (cytosol)

60. R 3 Hydroxyacid Acyl CoA Synthetase  Phenyl C90 (ACSPHACP90)
   3 Hydroxy 9 phenylnonanoic acid + ATP + CoA → 3 Hydroxyphenylnonanoyl CoA + AMP + Diphosphate  (cytosol)
   Genes: k141_396_23

61. R  Hydroxyacyl CoANADP oxidoreductase (RHACOART60)
   3 Oxo 6 acetylthiohexanoyl CoA + H+ + NADPH ⇌ 3 Hydroxy 6 acetylthiohexanoyl CoA + NADP+  (cytosol)
   Genes: k141_421_70

62. R hydroxy acetylthio acyl CoA thioesterase  Acetylthio C60 (RHACOAET60)
   3 Hydroxy 6 acetylthiohexanoyl CoA + H2O → 3 Hydroxy 6acetylthiohexanoic acid + CoA + H+  (cytosol)

63. R 3 Hydroxyacid Acyl CoA Synthetase  Acetylthio C60 (ACSPHACT60)
   3 Hydroxy 6acetylthiohexanoic acid + ATP + CoA → 3 Hydroxy 6 acetylthiohexanoyl CoA + AMP + Diphosphate  (cytosol)
   Genes: k141_396_23

64. R 3 Hydroxyacid Acyl CoA Synthetase  C101 (ACSPHAC101)
   3 Hydroxy 4Z decenic acid + ATP + CoA → 3 Hydroxy 4Z decenoyl CoA + AMP + Diphosphate  (cytosol)
   Genes: k141_396_23

65. R hydroxy phenyl acyl CoA thioesterase  C101 (RHACOAEP101)
   3 Hydroxy 4Z decenoyl CoA + H2O → 3 Hydroxy 4Z decenic acid + CoA + H+  (cytosol)

66. R 3 Hydroxyacid Acyl CoA Synthetase  C160 (ACSPHAC160)
   3 Hydroxyhexadecanoic acid + ATP + CoA → 3 Hydroxyhexadecanoyl CoA + AMP + Diphosphate  (cytosol)
   Genes: k141_396_23

67. R hydroxy acyl CoA thioesterase  C160 (RHACOAE160)
   3 Hydroxyhexadecanoyl CoA + H2O → 3 Hydroxyhexadecanoic acid + CoA + H+  (cytosol)

68. R 3 Hydroxyacid Acyl CoA Synthetase  C50 (ACSPHAC50)
   3 Hydroxypentanoic acid + ATP + CoA → 3 Hydroxpypentoyl CoA + AMP + Diphosphate  (cytosol)
   Genes: k141_396_23

69. R hydroxy acyl CoA thioesterase  C50 (RHACOAE50)
   3 Hydroxpypentoyl CoA + H2O → 3 Hydroxypentanoic acid + CoA + H+  (cytosol)

70. R 3 Hydroxyacid Acyl CoA Synthetase  Acetylthio C40 (ACSPHACT40)
   3 Hydroxy 4 acetylthiobutanoic acid + ATP + CoA → 3 Hydroxy 4 acetylthiobutanyl CoA + AMP + Diphosphate  (cytosol)
   Genes: k141_396_23

71. R hydroxy acetylthio acyl CoA thioesterase  Acetylthio C40 (RHACOAET40)
   3 Hydroxy 4 acetylthiobutanyl CoA + H2O → 3 Hydroxy 4 acetylthiobutanoic acid + CoA + H+  (cytosol)